Androgen metabolism in Homo sapiens
Subsystem of blankName (saracardoso/Metabolic_Models), a genome-scale metabolic model of Homo sapiens. It holds 29 reactions and 23 genes.

1. MAR01945, EC 1.14.99.9
   H+ + NADPH + O2 + pregnenolone -> 17alpha-hydroxypregnenolone + H2O + NADP+  (endoplasmic reticulum)
   Genes: CYP17A1 Closed in the default model.

2. MAR01960, EC 1.14.99.-
   17alpha-hydroxypregnenolone + NADPH + O2 <-> acetate + dehydroepiandrosterone + H2O + NADP+  (endoplasmic reticulum)
   Genes: CYP17A1 or BCO2
   Evidence: PMID 7578007, 10049998, 7578007, 10049998

3. MAR01968, EC 1.1.1.145
   dehydroepiandrosterone + NAD+ -> 5-androstene-3,17-dione + H+ + NADH  (endoplasmic reticulum)
   Genes: HSD3B1 or HSD3B2

4. MAR01971, EC 5.3.3.1
   5-androstene-3,17-dione + H+ + NAD+ -> 4-androstene-3,17-dione + NADH  (endoplasmic reticulum)
   Genes: HSD3B1 or HSD3B2
   Evidence: PMID 2243100, 9536209

5. MAR01974, EC 1.1.1.62, 1.1.1.64
   4-androstene-3,17-dione + H+ + NADPH -> NADP+ + testosterone  (endoplasmic reticulum)
   Genes: HSD17B6 or HSD17B2 or HSD17B1 or HSD17B3 or HSD17B7 or HSD17B12 or AKR1C3 or HSD17B11 or HSD17B8
   Evidence: PMID 10049998 Closed in the default model.

6. MAR01977, EC 1.3.1.22
   H+ + NADPH + testosterone -> 5-alpha-dihydrotestosterone + NADP+  (endoplasmic reticulum)
   Genes: SRD5A3 or SRD5A1 or SRD5A2
   Evidence: PMID 2339109, 1944596, 9208814, 17986282, 9536209

7. MAR02015, EC 1.3.1.22
   4-androstene-3,17-dione + H+ + NADPH <-> 5alpha-androstane-3,17-dione + NADP+  (endoplasmic reticulum)
   Genes: SRD5A3 or SRD5A1 or SRD5A2

8. MAR02017, EC 1.1.1.209, 1.1.1.213, 1.1.1.50
   5alpha-androstane-3,17-dione + H+ + NADH -> androsterone + NAD+  (endoplasmic reticulum)
   Genes: AKR1C2 or AKR1C1 or AKR1C3 or AKR1C4 Closed in the default model.

9. MAR02019, EC 1.1.1.209, 1.1.1.213, 1.1.1.50
   5alpha-androstane-3,17-dione + H+ + NADPH -> androsterone + NADP+  (endoplasmic reticulum)
   Genes: AKR1C2 or AKR1C1 or AKR1C3 or AKR1C4 Closed in the default model.

10. MAR02020, EC 3.1.6.2
   androsterone sulfate + H2O <-> androsterone + H+ + sulfate  (cytosol)
   Genes: STS
   Evidence: PMID 2969800

11. MAR02025, EC 3.1.6.2
   5-alpha-dihydrotestosterone + H+ + sulfate <-> 5alpha-dihydrotestosterone-sulfate + H2O  (cytosol)
   Genes: STS
   Evidence: PMID 11886493

12. MAR01944, EC 1.14.99.9
   H+ + NADPH + O2 + pregnenolone -> 17alpha-hydroxypregnenolone + H2O + NADP+  (cytosol)
   Genes: CYP17A1
   Evidence: PMID 10406467

13. MAR01958, EC 4.1.2.30
   17alpha-hydroxypregnenolone + 2 H+ + 2 NADPH + O2 -> acetaldehyde + dehydroepiandrosterone + 2 H2O + 2 NADP+  (cytosol)
   Genes: CYP17A1
   Evidence: PMID 10406467, 9536209 Closed in the default model.

14. MAR01967, EC 1.1.1.145
   dehydroepiandrosterone + NAD+ -> 5-androstene-3,17-dione + H+ + NADH  (cytosol)
   Genes: HSD3B1 or HSD3B2

15. MAR01970, EC 5.3.3.1
   5-androstene-3,17-dione + H+ + NAD+ -> 4-androstene-3,17-dione + NADH  (cytosol)
   Genes: HSD3B1 or HSD3B2
   Evidence: PMID 2243100, 9536209

16. MAR01973, EC 1.1.1.62, 1.1.1.64
   4-androstene-3,17-dione + H+ + NADPH -> NADP+ + testosterone  (cytosol)
   Genes: HSD17B6 or HSD17B2 or HSD17B1 or HSD17B3 or HSD17B7 or HSD17B12 or AKR1C3 or HSD17B11 or HSD17B8
   Evidence: PMID 2197970, 8547185, 8075637, 9536209, 10049998 Closed in the default model.

17. MAR01976, EC 1.3.1.22
   H+ + NADPH + testosterone -> 5-alpha-dihydrotestosterone + NADP+  (cytosol)
   Genes: SRD5A3 or SRD5A1 or SRD5A2
   Evidence: PMID 2339109, 1944596, 9208814, 17986282, 9536209

18. MAR01978, EC 1.1.1.50
   5-alpha-dihydrotestosterone + H+ + NADPH <-> 5alpha-androstane-3alpha,17beta-diol + NADP+  (cytosol)
   Genes: AKR1C4
   Evidence: PMID 11134149, 10487690

19. MAR02014, EC 1.3.1.3, 1.3.99.6
   4-androstene-3,17-dione + H+ + NADPH -> 5alpha-androstane-3,17-dione + NADP+  (cytosol)
   Genes: AKR1D1 Closed in the default model.

20. MAR02016, EC 1.1.1.209, 1.1.1.213, 1.1.1.50
   5alpha-androstane-3,17-dione + H+ + NADH -> androsterone + NAD+  (cytosol)
   Genes: AKR1C2 or AKR1C1 or AKR1C3 or AKR1C4 Closed in the default model.

21. MAR02018, EC 1.1.1.209, 1.1.1.213, 1.1.1.50
   5alpha-androstane-3,17-dione + H+ + NADPH -> androsterone + NADP+  (cytosol)
   Genes: AKR1C2 or AKR1C1 or AKR1C3 or AKR1C4 Closed in the default model.

22. MAR01969, EC 2.8.2.4
   dehydroepiandrosterone + PAPS -> dehydroepiandrosterone sulfate + H+ + PAP  (cytosol)
   Genes: SULT1E1
   Evidence: PMID 7589785, 10049998 Closed in the default model.

23. MAR01959, EC 1.14.99.-
   17alpha-hydroxypregnenolone + NADPH + O2 -> acetate + dehydroepiandrosterone + H2O + NADP+  (cytosol)
   Genes: CYP17A1 or BCO2
   Evidence: PMID 7578007, 10049998, 7578007, 10049998 Closed in the default model.

24. MAR01962, EC 2.8.2.2
   17alpha-hydroxypregnenolone + PAPS -> 17alpha-hydroxypregnenolone sulfate + H+ + PAP  (cytosol)
   Genes: SULT2B1
   Evidence: PMID 1606923, 10049998

25. MAR01963, EC 3.1.6.2
   17alpha-hydroxypregnenolone sulfate + H2O -> 17alpha-hydroxypregnenolone + H+ + sulfate  (cytosol)
   Genes: STS
   Evidence: PMID 1606923, 10049998 Closed in the default model.

26. MAR01982, EC 1.1.1.145
   17alpha-hydroxypregnenolone + NAD+ -> H+ + NADH + pregn-5-ene-3,20-dione-17-ol  (cytosol)
   Genes: HSD3B1 or HSD3B2
   Evidence: PMID 2243100, 2770297, 1944309, 12832414 Closed in the default model.

27. MAR01983, EC 5.3.3.1
   pregn-5-ene-3,20-dione-17-ol -> 17alpha-hydroxyprogesterone  (cytosol)
   Genes: HSD3B1 or HSD3B2
   Evidence: PMID 2243100 Closed in the default model.

28. MAR01952, EC 2.8.2.2
   PAPS + pregnenolone -> H+ + PAP + pregnenolone sulfate  (cytosol)
   Genes: SULT2B1

29. MAR01953, EC 3.1.6.2
   H2O + pregnenolone sulfate -> H+ + pregnenolone + sulfate  (cytosol)
   Genes: STS
   Evidence: PMID 10049998, 1606923 Closed in the default model.